One subsystem of Gut microbiome atlas model msp_0132, a genome-scale metabolic model of Coprobacillus cateniformis (metagenomic species pangenome msp_0132): 11 reactions.
The model file names no subsystems; reactions are grouped by the subsystem or pathway that their identifiers have in BiGG, VMH, KEGG or MetaCyc, so a group may be only a fragment of its pathway.

1. ATP:4-amino-5-hydroxymethyl-2-methylpyrimidine 5-phosphotransferase, EC 2.7.1.49
   ATP + Toxopyrimidine -> ADP + 4-Amino-5-phosphomethyl-2-methylpyrimidine  (cytosol)

2. ATP:4-amino-2-methyl-5-phosphomethylpyrimidine phosphotransferase, EC 2.7.4.7
   ATP + 4-Amino-5-phosphomethyl-2-methylpyrimidine <-> ADP + 4-Amino-2-methyl-5-diphosphomethylpyrimidine  (cytosol)

3. 2-Methyl-4-amino-5-hydroxymethylpyrimidine-diphosphate:4-methyl-5-, EC 2.5.1.3
   H+ + 4-Methyl-5--2-phosphoethyl-thiazole + 4-Amino-2-methyl-5-diphosphomethylpyrimidine <-> PPi + Thiamine phosphate  (cytosol)

4. ATP:thiamin-phosphate phosphotransferase, EC 2.7.4.16
   ATP + Thiamine phosphate <-> ADP + TPP  (cytosol)

5. Thiamin diphosphate phosphohydrolase, EC 3.6.1.15
   H2O + TPP -> Phosphate + H+ + Thiamine phosphate  (cytosol)

6. thiamin phosphatase, extracellular, EC 3.1.3.-, 3.1.3.2
   H2O + Thiamine phosphate -> Phosphate + H+ + Thiamin  (cytosol)

7. ATP:thiamin pyrophosphotransferase, EC 2.7.6.2
   ATP + Thiamin -> AMP + TPP  (cytosol)

8. ATP:thiamin pyrophosphotransferase, EC 2.7.4.15, 2.7.6.2
   ATP + TPP <-> ADP + Thiamin triphosphate  (cytosol)

9. ATP:4-methyl-5-(2-hydroxyethyl)-thiazole 2-phosphotransferase, EC 2.7.1.50
   ATP + 4-Methyl-5--2-hydroxyethyl-thiazole -> ADP + 4-Methyl-5--2-phosphoethyl-thiazole  (cytosol)

10. 1-Deoxy-D-xylulose-5-phosphate pyruvate-lyase (carboxylating), EC 2.2.1.7
   Pyruvate + H+ + Glyceraldehyde3-phosphate -> CO2 + 1-deoxy-D-xylulose5-phosphate  (cytosol)

11. L-cysteine:[ThiI] sulfurtransferase, EC 2.8.1.7
   L-Cysteine + C15811 <-> L-Alanine + C15812  (cytosol)

Subsystem: Thiamine metabolism